One subsystem of SRR9222231.asm1 (Gibbons-Lab/2021_microbiome_course_data), a genome-scale metabolic model of an organism or community that the file does not name: 3 reactions and 2 genes.
The model file names no subsystems; reactions are grouped by the subsystem or pathway that their identifiers have in BiGG, VMH, KEGG or MetaCyc, so a group may be only a fragment of its pathway.

reaction | equation | compartment | EC | gene rule | PMID
3-Aminopropanoate 2-oxoglutarate aminotransferase | 2-Oxoglutarate + Beta-Alanine <-> L-Glutamate + Malonate semialdehyde | cytosol | - | k79_83_2 | -
MSADC | H+ + Malonate semialdehyde <-> Acetaldehyde + CO2 | cytosol | - | - | -
Aspartate 4-decarboxylase | L-Aspartate + H+ -> L-Alanine + CO2 | cytosol | 4.1.1.12 | k79_97_17 | -

Genes: k79_83_2, k79_97_17

Subsystem: Alanine, aspartate and glutamate metabolism